One subsystem of AGORA2 Escherichia coli O08, a genome-scale metabolic model of Escherichia coli O08, version 2.01: 28 reactions and 17 genes.

1. oxidoreductase, EC 1.14.13.-
   2-Octaprenyl-3-methyl-6-methoxy-1,4-benzoquinone + NADPH + O2 => H2O + NADP+ + 2-Octaprenyl-3-methyl-5-hydroxy-6-methoxy-1,4-benzoquinone  (cytosol)
   Genes: 1227814.3.634_16.peg

2. 3-demethylubiquinone-9 3-o-methyltransferase, EC 2.1.1.64
   S-Adenosyl-L-methionine + 2-Octaprenyl-3-methyl-5-hydroxy-6-methoxy-1,4-benzoquinone <=> S-Adenosyl-L-homocysteine + Ubiquinone-8  (cytosol)
   Genes: 1227814.3.2213_11.peg or 1227814.3.2213_11.peg

3. S-adenosylmethione,2-demthylmenaquinone methyltransferase (menaquinone 7)
   S-Adenosyl-L-homocysteine + Menaquinol 7 + NADP+ => 2-Demethylmenaquinone 7 + S-Adenosyl-L-methionine + NADPH  (cytosol)

4. 1,4-dihydroxy-2-naphthoate polyprenyltransferase, EC 2.5.1.74
   2-Demethylmenaquinone 7 + CO2 + NADH + Diphosphate => 1,4-Dihydroxy-2-naphthoate + all-trans-Heptaprenyl diphosphate + NAD+  (cytosol)

5. 1,4-dihydroxy-2-naphthoate octaprenyltransferase
   1,4-Dihydroxy-2-naphthoate + all-trans-Octaprenyl diphosphate => 2-Demethylmenaquinone 8 + CO2 + H+ + Diphosphate  (cytosol)
   Genes: 1227814.3.3937.peg

6. S-adenosylmethione:2-demthylmenaquinone methyltransferase (menaquinone 8)
   2-Demethylmenaquinone 8 + S-Adenosyl-L-methionine <=> S-Adenosyl-L-homocysteine + H+ + Menaquinone 8  (cytosol)
   Genes: 1227814.3.3843.peg

7. 1,4-dihydroxy-2-naphthoate octaprenyltransferase, EC 2.5.1.74
   1,4-Dihydroxy-2-naphthoate + H+ + all-trans-Octaprenyl diphosphate => 2-Demethylmenaquinol 8 + CO2 + Diphosphate  (cytosol)

8. S-adenosylmethione:2-demthylmenaquinole methyltransferase (menaquinone 8), EC 2.1.1.163
   2-Demethylmenaquinol 8 + S-Adenosyl-L-methionine => S-Adenosyl-L-homocysteine + H+ + Menaquinol 8  (cytosol)

9. 3-Dimethylubiquinonol 3-methyltransferase, EC 2.1.1.64
   2-Octaprenyl-3-methyl-5-hydroxy-6-methoxy-1,4-benzoquinol + S-Adenosyl-L-methionine => S-Adenosyl-L-homocysteine + H+ + Ubiquinol-8  (cytosol)

10. 2-octaprenyl-6-hydroxyphenol methylase, EC 2.1.1.222, 2.1.1.64
   2-Octaprenyl-6-hydroxyphenol + S-Adenosyl-L-methionine => 2-Octaprenyl-6-methoxyphenol + S-Adenosyl-L-homocysteine + H+  (cytosol)
   Genes: 1227814.3.2213_11.peg or 1227814.3.2213_11.peg

11. 2-octaprenyl-6-methoxyphenol hydroxylase, EC 1.14.13.-
   2-Octaprenyl-6-methoxyphenol + O2 => 2-Octaprenyl-6-methoxy-1,4-benzoquinone + H2O  (cytosol)
   Genes: 1227814.3.2879.peg

12. 2-octaprenyl-6-methoxyphenol hydroxylase (anaerobic), EC 1.14.13.-
   2-Octaprenyl-6-methoxyphenol + 2 ATP + 3 H2O + NAD+ => 2-Octaprenyl-6-methoxy-1,4-benzoquinol + 2 ADP + 3 H+ + NADH + 2 phosphate  (cytosol)

13. 2-Octaprenyl-6-methoxy-benzoquinol methylase, EC 2.1.1.201
   2-Octaprenyl-6-methoxy-1,4-benzoquinol + S-Adenosyl-L-methionine => 2-Octaprenyl-3-methyl-6-methoxy- 1,4-benzoquinol + S-Adenosyl-L-homocysteine + H+  (cytosol)

14. 2-Octaprenyl-3-methyl-6-methoxy-1,4-benzoquinol hydroxylase (anaerobic), EC 1.14.13.-
   2-Octaprenyl-3-methyl-6-methoxy- 1,4-benzoquinol + 2 ATP + 3 H2O + NAD+ => 2-Octaprenyl-3-methyl-5-hydroxy-6-methoxy-1,4-benzoquinol + 2 ADP + 3 H+ + NADH + 2 phosphate  (cytosol)

15. Chorismate pyruvate lyase, EC 4.1.3.40
   chorismate => 4-hydroxybenzoate + Pyruvate  (cytosol)
   Genes: 1227814.3.4049_1.peg

16. Hydroxybenzoate octaprenyltransferase, EC 2.5.1.39
   4-hydroxybenzoate + all-trans-Octaprenyl diphosphate => 3-Octaprenyl-4-hydroxybenzoate + Diphosphate  (cytosol)
   Genes: 1227814.3.4050_4.peg

17. Octaprenyl-hydroxybenzoate decarboxylase, EC 4.1.1.-
   3-Octaprenyl-4-hydroxybenzoate + H+ => 2-Octaprenylphenol + CO2  (cytosol)
   Genes: 1227814.3.3851_6.peg

18. R04987, EC 1.14.13.-
   2-Octaprenylphenol + H+ + NADPH + O2 => 2-Octaprenyl-6-hydroxyphenol + H2O + NADP+  (cytosol)
   Genes: 1227814.3.2878.peg

19. 2-Octaprenylphenol hydroxylase (anaerobic)
   2-Octaprenylphenol + 2 ATP + 3 H2O + NAD+ => 2-Octaprenyl-6-hydroxyphenol + 2 ADP + 3 H+ + NADH + 2 phosphate  (cytosol)

20. 2 succinyl 6 hydroxy 2 4 cyclohexadiene 1 carboxylate synthase, EC 4.2.99.20, 2.2.1.9
   2-Oxoglutarate + H+ + Isochorismate <=> 2-Succinyl-6-hydroxy-2,4-cyclohexadiene-1-carboxylate + CO2 + Pyruvate  (cytosol)

21. O-succinylbenzoate-CoA synthase, EC 4.2.1.-
   2-Succinyl-6-hydroxy-2,4-cyclohexadiene-1-carboxylate => H2O + o-Succinylbenzoate  (cytosol)
   Genes: 1227814.3.2240.peg

22. o-succinylbenzoate-CoA ligase, EC 6.2.1.26
   ATP + CoA + o-Succinylbenzoate => AMP + Diphosphate + O-Succinylbenzoyl-CoA  (cytosol)
   Genes: 1227814.3.2239.peg

23. 1,4-dihydroxy-2-naphthoyl-CoA synthase
   H+ + O-Succinylbenzoyl-CoA => 1,4-Dihydroxy-2-naphthoyl-CoA + H2O  (cytosol)
   Genes: C202_RS13200

24. 1,4-dihydroxy-2-naphthoyl-CoA hydrolase
   1,4-Dihydroxy-2-naphthoyl-CoA + H2O => CoA + 1,4-Dihydroxy-2-naphthoate + H+  (cytosol)
   Genes: 1227814.3.1635.peg

25. naphthoate synthase, EC 4.1.3.36
   O-Succinylbenzoyl-CoA => CoA + 1,4-Dihydroxy-2-naphthoate  (cytosol)
   Genes: 1227814.3.2241.peg

26. isochorismate synthase, EC 5.4.99.6
   chorismate <=> Isochorismate  (cytosol)
   Genes: 1227814.3.2244.peg

27. 2-succinyl-5-enolpyruvyl-6-hydroxy-3-cyclohexene-1-carboxylic-acid synthase, EC 2.2.1.9
   2-Oxoglutarate + H+ + Isochorismate => 2-Succinyl-5-enolpyruvyl-6-hydroxy-3-cyclohexene-1-carboxylate + CO2  (cytosol)
   Genes: 1227814.3.2243.peg

28. 2-succinyl-6-hydroxy-2,4-cyclohexadiene-1-carboxylate synthase, EC 4.2.99.20
   2-Succinyl-5-enolpyruvyl-6-hydroxy-3-cyclohexene-1-carboxylate => 2-Succinyl-6-hydroxy-2,4-cyclohexadiene-1-carboxylate + Pyruvate  (cytosol)
   Genes: 1227814.3.2242.peg

Genes: 1227814.3.634_16.peg, 1227814.3.2879.peg, 1227814.3.3843.peg, 1227814.3.4049_1.peg, 1227814.3.3937.peg, C202_RS13200, 1227814.3.2213_11.peg, 1227814.3.4050_4.peg, 1227814.3.2244.peg, 1227814.3.1635.peg, 1227814.3.2878.peg, 1227814.3.2241.peg, 1227814.3.3851_6.peg, 1227814.3.2243.peg, 1227814.3.2242.peg, 1227814.3.2239.peg, 1227814.3.2240.peg

Subsystem: Ubiquinone and other terpenoid-quinone biosynthesis